AGORA2 Lactococcus lactis subsp cremoris MG1363: Inositol phosphate metabolism
Organism: Lactococcus lactis subsp cremoris MG1363
3 reactions and 1 gene.
Reactions are grouped by the subsystem they have in other AGORA2 strains.

reaction | equation | compartment | EC | gene rule | PMID
Myo-Inositol 1-Phosphatase | H2O + 1D-myo-inositol 1-phosphate(2-) → myo-inositol + phosphate | cytoplasm | 3.1.3.25 | LLMG_RS02625 | -
Myo-Inositol 3-Phosphatase | H2O + 1D-myo-inositol 3-phosphate(2-) → myo-inositol + phosphate | cytoplasm | 3.1.3.25 | LLMG_RS02625 | -
Myo-Inositol 4-Phosphatase | H2O + 1D-myo-inositol 4-phosphate(2-) → myo-inositol + phosphate | cytoplasm | 3.1.3.25 | LLMG_RS02625 | -